One subsystem of iCHO1766 (KontoravdiLab/Bilevel-strain-design), a genome-scale metabolic model of an organism or community that the file does not name: 41 reactions and 71 genes.

- NAD(1-) + ethanol → H+ + NADH(2-) + acetaldehyde in the cytosol. alcohol dehydrogenase, forward rxn (ethanol -> acetaldehyde), encoded by (100767061) or (100767633) or (100760081 and 100756617) or (100756617) or (100760081).
- NAD(1-) + H2O + acetaldehyde → 2 H+ + NADH(2-) + acetate in the cytosol. aldehyde dehydrogenase (acetaldehyde, NAD) (EC 1.2.1.3, 1.2.1.5), encoded by (100756470) or (100757371) or (100756509) or (100772304) or (100757658) or (100763332) or (100772304) or (100755596) or (100761706) or (100768367) or (100768654) or (100772304) or (100758951) or (100768227).
- CoA + ATP(4-) + acetate → Acetyl-CoA + AMP(2-) + Diphosphate(3-) in the cytosol. acetyl-CoA synthetase (EC 6.2.1.1), encoded by (100750893) or (100752902).
- NAD(1-) + phosphate + Glyceraldehyde 3-phosphate ⇌ H+ + NADH(2-) + 3-Phospho-D-glyceroyl phosphate in the cytosol. glyceraldehyde-3-phosphate dehydrogenase (EC 1.2.1.12, 1.2.1.59), encoded by (100736557) or (100767862).
- H2O + 3-Phospho-D-glyceroyl phosphate → H+ + phosphate + 3-Phospho-D-glycerate in the cytosol. acylphosphatase (EC 3.6.1.7), encoded by (100758982) or (100755378).
- ATP(4-) + 3-Phospho-D-glycerate ⇌ ADP(3-) + 3-Phospho-D-glyceroyl phosphate in the cytosol. phosphoglycerate kinase (EC 2.7.2.3), encoded by (100689467) or (100755186).
- 3-Phospho-D-glyceroyl phosphate ⇌ H+ + 2,3-bisphosphonato-D-glycerate(5-) in the cytosol. Diphosphoglyceromutase (EC 5.4.2.4), encoded by (100766080 and (100770062 or 100761944)) or (100770062 and 100761944) or (100766080) or (100770062) or (100761944) or (100757548).
- H2O + 2,3-bisphosphonato-D-glycerate(5-) → phosphate + 3-Phospho-D-glycerate in the cytosol. Diphosphoglycerate phosphatase, encoded by (100766080 and (100770062 or 100761944)) or (100770062 and 100761944) or (100766080) or (100770062) or (100761944) or (100757548).
- D-Glycerate 2-phosphate ⇌ 3-Phospho-D-glycerate in the cytosol. phosphoglycerate mutase (EC 5.4.2.1, 5.4.2.11, 5.4.2.12), encoded by (100766080 and (100770062 or 100761944)) or (100770062 and 100761944) or (100766080) or (100770062) or (100761944) or (100757548).
- ADP(3-) + D-glucose → H+ + AMP(2-) + D-Glucose 6-phosphate in the cytosol. ADP-dependent glucokinase, encoded by 100754978.
- D-Glucose 1-phosphate ⇌ D-Glucose 6-phosphate in the cytosol. phosphoglucomutase (EC 5.4.2.2, 5.4.2.5, 5.4.2.8), encoded by (100753184) or (100761029).
- D-Glucose 6-phosphate ⇌ D-Fructose 6-phosphate in the cytosol. glucose-6-phosphate isomerase (EC 5.3.1.9), encoded by 100689468.
- ATP(4-) + D-Fructose 6-phosphate → H+ + ADP(3-) + D-Fructose 1,6-bisphosphate in the cytosol. phosphofructokinase (EC 2.7.1.11), encoded by (100751501) or (100762127) or (100754270) or (100751501 and 100762127) or (100751501 and 100754270) or (100754270 and 100762127).
- H+ + ADP(3-) + Phosphoenolpyruvate → ATP(4-) + pyruvate in the cytosol. pyruvate kinase (EC 2.7.1.40), encoded by (100755461) or (100751347).
- ATP(4-) + D-glucose → H+ + ADP(3-) + D-Glucose 6-phosphate in the cytosol. hexokinase (D-glucose:ATP) (EC 2.7.1.1, 2.7.1.2), encoded by (100763110) or (100765413) or (100772205) or (100765901) or (100765703).
- NAD(1-) + (S)-lactate ⇌ H+ + NADH(2-) + pyruvate in the cytosol. L-lactate dehydrogenase (EC 1.1.1.27), encoded by (100770347 and 100689064) or (100689064) or (100770347) or (100770821).
- D-Fructose 1,6-bisphosphate ⇌ Dihydroxyacetone phosphate + Glyceraldehyde 3-phosphate in the cytosol. fructose-bisphosphate aldolase (EC 4.1.2.13), encoded by (100771717) or (100760749) or (100755179).
- Dihydroxyacetone phosphate ⇌ Glyceraldehyde 3-phosphate in the cytosol. triose-phosphate isomerase (EC 5.3.1.1), encoded by 100767338.
- H2O + D-Fructose 1,6-bisphosphate → phosphate + D-Fructose 6-phosphate in the cytosol. fructose-bisphosphatase (EC 3.1.3.11), encoded by (103160952) or (100761248).
- NADP(-3) + H2O + acetaldehyde → 2 H+ + NADPH(-4) + acetate in the cytosol. aldehyde dehydrogenase (acetaldehyde, NADP) (EC 1.2.1.-, 1.2.1.4, 1.2.1.5), encoded by (100772304) or (100757371) or (100757658) or (100763332) or (100758951) or (100755596) or (100756470).
- O2 + H+ + NADPH(-4) + ethanol → NADP(-3) + 2 H2O + acetaldehyde in the cytosol. ethanol monooxygenase, encoded by 100765891.
- NADP(-3) + ethanol → H+ + NADPH(-4) + acetaldehyde in the cytosol. alcohol dehydrogenase (ethanol, NADP), forward reaction, encoded by 100689106.
- Hydrogen peroxide + ethanol → 2 H2O + acetaldehyde in the peroxisome. catalase A, peroxisomal (ethanol) (EC 1.11.1.6), encoded by 100773774.
- H2O + NAD(1-) + acetaldehyde → 2 H+ + NADH(2-) + acetate in the mitochondrion. aldehyde dehydrogenase (acetylaldehyde, NAD), mitochondrial (EC 1.2.1.3, 1.2.1.5), encoded by (100765516) or (100772225).
- CoA + ATP(4-) + acetate → Diphosphate(3-) + AMP(2-) + Acetyl-CoA in the mitochondrion. acetyl-CoA synthetase (EC 6.2.1.1), encoded by 100769754.
- D-Glycerate 2-phosphate ⇌ H2O + Phosphoenolpyruvate in the cytosol. enolase (EC 4.2.1.11), encoded by (100771169) or (100752856) or (100758414).
- H+ + GDP + Phosphoenolpyruvate → pyruvate + GTP in the cytosol. GTP:pyruvate O2-phosphotransferase Purine metabolism EC:2.7.1.40, no gene assigned.
- H+ + CDP + Phosphoenolpyruvate → pyruvate + CTP in the cytosol. CTP:pyruvate O2-phosphotransferase EC:2.7.1.40, no gene assigned.
- H+ + UDP + Phosphoenolpyruvate → pyruvate + UTP in the cytosol. UTP:pyruvate O2-phosphotransferase EC:2.7.1.40, no gene assigned.
- H+ + Phosphoenolpyruvate + dADP → pyruvate + dATP in the cytosol. dATP:pyruvate O2-phosphotransferase Purine metabolism EC:2.7.1.40, no gene assigned.
- D-glucose + dATP → H+ + D-Glucose 6-phosphate + dADP in the cytosol. Glycolysis / Glyconeogenesis EC:2.7.1.1 (EC 2.7.1.2), no gene assigned.
- H+ + Phosphoenolpyruvate + dGDP → pyruvate + dGTP in the cytosol. dATP:pyruvate O2-phosphotransferase Purine metabolism EC:2.7.1.40, no gene assigned.
- FAD [mitochondrion] + Glycerol 3-phosphate [cytosol] → Dihydroxyacetone phosphate [cytosol] + FADH2 [mitochondrion]. glycerol-3-phosphate dehydrogenase (FAD), mitochondrial (EC 1.1.99.5), encoded by 100766128.
- NAD(1-) + CoA + pyruvate → NADH(2-) + CO2 + Acetyl-CoA in the mitochondrion. pyruvate dehydrogenase (EC 1.2.1, 1.2.1.51, 1.2.4.1), encoded by 100773493 and 100689437 and 100750352 and 100774853 and 100774878.
- GTP + Oxaloacetate → CO2 + GDP + Phosphoenolpyruvate in the cytosol. Phosphoenolpyruvate carboxykinase (GTP), encoded by 100758749.
- GTP + Oxaloacetate → CO2 + GDP + Phosphoenolpyruvate in the mitochondrion. Phosphoenolpyruvate carboxykinase (GTP) (EC 4.1.1.32), encoded by 100762618.
- NAD(1-) + (S)-lactate ⇌ H+ + NADH(2-) + pyruvate in the peroxisome. (S)-Lactate:NAD+ oxidoreductase Glycolysis / Gluconeogenesis / Pyruvate metabolism EC:1.1.1.27, no gene assigned.
- NAD(1-) + Glycerol 3-phosphate ⇌ H+ + NADH(2-) + Dihydroxyacetone phosphate in the peroxisome. sn-Glycerol-3-phosphate:NAD+ 2-oxidoreductase Glycerophospholipid metabolism EC:1.1.1.8 (EC 1.1.1.94), no gene assigned.
- D-glucose + ITP(3-) → H+ + D-Glucose 6-phosphate + IDP(3-) in the cytosol. Glycolysis / Glyconeogenesis EC:2.7.1.1, no gene assigned.
- H+ + Carbamoyl phosphate + D-glucose → CO2 + D-Glucose 6-phosphate + Ammonium in the endoplasmic reticulum. Carbamoyl phosphate phosphotransferase, endoplasmic reticulum, encoded by (100763214) or (100762184) or (100753219).
- H2O + D-Glucose 6-phosphate → phosphate + D-glucose in the endoplasmic reticulum. glucose-6-phosphate phosphatase, edoplasmic reticular (EC 3.1.3.58, 3.1.3.9), encoded by (100762184) or (100763214) or (100753219).

Subsystem: GLYCOLYSIS/GLUCONEOGENESIS